One subsystem of AGORA2 Salmonella enterica subsp enterica serovar Kentucky str CDC 191, a genome-scale metabolic model of Salmonella enterica subsp enterica serovar Kentucky str CDC 191, version 2.01: 22 reactions and 25 genes.

1. 2-oxodipate:lipoamide 2-oxidoreductase(decarboxylating and acceptor-succinylating)
   2-oxoadipate(2-) + CoA + NAD+ → CO2 + glutaryl-CoA(5-) + NADH  (cytosol)
   Genes: WP_000972967.1

2. Lysine biosynthesis AAA pathway 2/AcetylCoA to Lysine
   N2-Acetyl-L-aminoadipyl-delta-phosphate + NADPH → N2-Acetyl-L-aminoadipate semialdehyde + NADP+ + phosphate  (cytosol)
   Genes: WP_001289141.1 or WP_000799940.1 or SEKB_RS14575

3. N2-(D-1-carboxylethyl)-L-lysine:NADP+ oxidoreductase (L-lysine-forming)
   H2O + Lysopine + NADP+ ⇌ H+ + L-lysine + NADPH + Pyruvate  (cytosol)
   Genes: WP_000412193.1 or SEKB_RS13140

4. Lysine 2,3-aminomutase (EC 5.4.3.2)
   L-lysine ⇌ (3S)-3,6-Diaminohexanoate  (cytosol)
   Genes: SEKB_RS08780

5. lysine decarboxylase, EC 4.1.1.18
   H+ + L-lysine → 1,5-Diaminopentane + CO2  (cytosol)
   Genes: (WP_000978689.1 or WP_001278580.1) or SEKB_RS12175 or SEKB_RS05295

6. Cadaverine aminotranferase
   1,5-Diaminopentane + 2-Oxoglutarate → L-glutamate + H2O + H+ + Piperideine  (cytosol)

7. 5-aminopentanoate:2-oxoglutarate aminotransferase, EC 2.6.1.48
   5-Aminopentanoate + 2-Oxoglutarate ⇌ L-glutamate + 5-Oxopentanoate  (cytosol)

8. succinyldiaminopimelate transaminase, EC 2.6.1.17
   2-Oxoglutarate + N-Succinyl-LL-2,6-diaminoheptanedioate ⇌ L-glutamate + N-Succinyl-2-L-amino-6-oxoheptanedioate  (cytosol)
   Genes: SEKB_RS14235

9. glutarate-semialdehyde:NAD+ oxidoreductase, EC 1.2.1.20
   H2O + NAD+ + 5-Oxopentanoate ⇌ Glutarate + 2 H+ + NADH  (cytosol)

10. glutaryl-CoA synthetase, EC 6.2.1.6
   ATP + CoA + Glutarate → ADP + glutaryl-CoA(5-) + phosphate  (cytosol)

11. Piperideine dehydrogenase, EC 1.5.1
   2 H2O + NAD+ + Piperideine → 5-Aminopentanoate + H+ + NADH  (cytosol)

12. Lysine racemase
   L-lysine ⇌ D-lysine  (cytosol)
   Genes: SEKB_RS01980 or SEKB_RS19780

13. D-2,6-Diaminohexanoic acid 5,6-aminomutase
   D-lysine ⇌ 2,5-Diaminohexanoate  (cytosol)
   Genes: WP_000045249.1

14. dihydrodipicolinate synthase, EC 4.3.3.7
   L-Aspartate 4-semialdehyde + Pyruvate → 2,3-Dihydrodipicolinate + 2 H2O + H+  (cytosol)

15. Dihydrodipicolinate reductase (NADPH), reversible, EC 1.3.1.26
   2,3-Dihydrodipicolinate + H+ + NADPH ⇌ NADP+ + 2,3,4,5-Tetrahydrodipicolinate  (cytosol)

16. tetrahydrodipicolinate succinylase, EC 2.3.1.117
   H2O + Succinyl-CoA + 2,3,4,5-Tetrahydrodipicolinate → CoA + N-Succinyl-2-L-amino-6-oxoheptanedioate  (cytosol)
   Genes: (WP_001186673.1 or SEKB_RS05190) or (SEKB_RS05190 or WP_001186673.1)

17. HMR 6975, EC 2.1.1.43
   S-Adenosyl-L-methionine + Peptidyl-L-lysine → Protein N6-Methyl-L-Lysine + S-Adenosyl-L-homocysteine  (cytosol)
   Genes: SEKB_RS01410

18. S-Adenosyl-L-Methionine:Cytochrome-C-L-Lysine N6-Methyltransferase, EC 2.1.1.43
   Protein N6-Methyl-L-Lysine + S-Adenosyl-L-methionine → Protein N6,N6-dimethyl-L-lysine + S-Adenosyl-L-homocysteine  (cytosol)
   Genes: SEKB_RS01410

19. L-2-Amino-6-oxopimelate conversion to 2,3,4,5-Tetrahydrodipicolinate (spontaneous)
   L-2-Amino-6-oxopimelate → H2O + H+ + 2,3,4,5-Tetrahydrodipicolinate  (cytosol)

20. succinyl-diaminopimelate desuccinylase, EC 3.5.1.18
   H2O + N-Succinyl-LL-2,6-diaminoheptanedioate → LL-2,6-Diaminoheptanedioate + Succinate  (cytosol)
   Genes: SEKB_RS11710

21. diaminopimelate epimerase, EC 5.1.1.7
   LL-2,6-Diaminoheptanedioate ⇌ meso-2,6-Diaminoheptanedioate  (cytosol)
   Genes: SEKB_RS19605 or WP_001160671.1

22. diaminopimelate decarboxylase, EC 4.1.1.20
   meso-2,6-Diaminoheptanedioate + H+ → CO2 + L-lysine  (cytosol)
   Genes: WP_000132309.1 or SEKB_RS01845 or WP_000056587.1 or SEKB_RS07725

Genes: WP_000972967.1, WP_001289141.1, WP_000799940.1, SEKB_RS14575, WP_000412193.1, SEKB_RS13140, WP_000045249.1, WP_000132309.1, SEKB_RS01845, WP_000056587.1, SEKB_RS07725, SEKB_RS19605, WP_001160671.1, SEKB_RS01410, SEKB_RS08780, WP_000978689.1, WP_001278580.1, SEKB_RS12175, SEKB_RS05295, SEKB_RS01980, SEKB_RS19780, SEKB_RS11710, SEKB_RS14235, WP_001186673.1, SEKB_RS05190

Subsystem: Lysine metabolism